A KEGG organism pathway
Organism: Limosilactobacillus reuteri I5007 (Prokaryotes > Bacteria > Bacilli > Limosilactobacillus)
Genes are placed on KEGG's reference pathway by orthology. The organism may not use every step.

Reactions:
D-Glucose 1-phosphate => dTDP-glucose. dTTP + D-Glucose 1-phosphate <=> Diphosphate + dTDP-glucose (R02328, EC 2.7.7.24). Catalysed by glucose-1-phosphate thymidylyltransferase: LRI_0624.
dTDP-glucose => dTDP-4-oxo-6-deoxy-D-glucose. dTDP-glucose <=> dTDP-4-oxo-6-deoxy-D-glucose + H2O (R06513, EC 4.2.1.46). Catalysed by dTDP-glucose 4,6-dehydratase: LRI_0626, LRI_0890.

Compounds on the reference map, across all species:
D-Glucose 1-phosphate; dTDP-glucose; dTDP-4-amino-4,6-dideoxy-D-glucose; Acarbose; dTDP-4-oxo-6-deoxy-D-glucose; Validamycin A; 2-epi-5-epi-Valiolone; 2-epi-5-epi-Valiolone 7-phosphate; 5-epi-Valiolone 7-phosphate; 5-epi-Valiolone; 2-Keto-5-epi-valiolone; Valienone; Valienone 7-phosphate; Salbostatin; Cetoniacytone A; Validoxylamine A; alpha-D-Sedoheptulopyranose 7-phosphate; Acarbose 7IV-phosphate; 5-epi-Valiolol 7-phosphate; 1-epi-Valienol 7-phosphate; 1,7-Diphospho-1-epi-valienol; NDP-1-epi-valienol 7-phosphate; dTDP-acarviose-7-phosphate; 1-epi-Valienol 1-phosphate; NDP-1-epi-valienol; Salbostatin 6'-phosphate; Validamine 7-phosphate; Validone 7-phosphate; Validoxylamine A 7'-phosphate; 2-Amino-5-epi-valiolone; 2-Aminovalienone; Cetoniacytone B; Validamycin B; Valienol 1-phosphate; GDP-valienol; Valienol 7-phosphate

This pathway is Acarbose and validamycin biosynthesis - Limosilactobacillus reuteri I5007.
KEGG pathway lrt00525
Class: Metabolism > Biosynthesis of other secondary metabolites

Related pathways:
Pentose phosphate pathway; Amino sugar and nucleotide sugar metabolism
